Terpenoid backbone biosynthesis in Bartonella quintana str. Toulouse
Subsystem of 283165.4 (emmamglass/PATHGENN), a genome-scale metabolic model of Bartonella quintana str. Toulouse. It holds 8 reactions and 7 genes.
The model file names no subsystems; reactions are grouped by the subsystem or pathway that their identifiers have in BiGG, VMH, KEGG or MetaCyc, so a group may be only a fragment of its pathway.
Identifiers like bqu:BQ03230 are KEGG genes, often of other species, which seem to stand in for this genome's matching genes.

reaction | equation | compartment | EC | gene rule | PMID
rxn27525_c: Cdp-Me Kinase | 4--cytidine5-diphospho-2-C-methyl-D-erythritol + ATP <-> 2-phospho-4--cytidine5-diphospho-2-C-methyl-D-erythritol + ADP + H+ | cytosol | 2.7.1.148 | bqu:BQ03230 | -
rxn32619_c: (E)-4-hydroxy-3-methylbut-2-en-1-yl-diphosphate:oxidized ferredoxin | 2-C-methyl-D-erythritol2-4-cyclodiphosphate + 2 H+ + 2 Reducedferredoxin <-> 1-Hydroxy-2-methyl-2-butenyl 4-diphosphate + H2O + 2 Oxidizedferredoxin | cytosol | 1.17.7.1 | bqu:BQ12180 | -
rxn26481_c: (E)-4-hydroxy-3-methylbut-2-en-1-yl diphosphate reductase | NADH + H+ + 1-Hydroxy-2-methyl-2-butenyl 4-diphosphate -> DMAPP + H2O + NAD | cytosol | 1.17.1.2 | sth:STH1670 or bqu:BQ03600 | -
rxn38135_c: (2E,6E)-farnesyl diphosphate synthetase | Isopentenyldiphosphate + DMAPP -> PPi + H+ + Geranyldiphosphate | cytosol | 2.5.1.1 | bqu:BQ12170 | -
rxn38104_c: (2E,6E)-farnesyl diphosphate synthase | Geranyldiphosphate + Isopentenyldiphosphate -> PPi + H+ + Farnesyldiphosphate | cytosol | 2.5.1.10 | bqu:BQ12170 | -
rxn09037_c: (2E,6E)-Farnesyl-Diphosphate:Isopentenyl-Diphosphate Farnesyltranstransferase (Adding 5 Isopentenyl Units) | 5 Isopentenyldiphosphate + Farnesyldiphosphate -> Farnesylfarnesylgeraniol + 5 PPi + 5 H+ | cytosol | 2.5.1.90 | bqu:BQ03200 | -
rxn19956_c: (E)-4-hydroxy-3-methylbut-2-en-1-yl diphosphate reductase | NADPH + H+ + 1-Hydroxy-2-methyl-2-butenyl 4-diphosphate -> H2O + NADP + Isopentenyldiphosphate | cytosol | 1.17.1.2 | sth:STH1670 or bqu:BQ03600 | -
rxn28646_c: 2-C-methyl-D-erythritol 2,4-cyclodiphosphate synthase | CMP + 2-C-methyl-D-erythritol2-4-cyclodiphosphate -> 2-phospho-4--cytidine5-diphospho-2-C-methyl-D-erythritol | cytosol | 4.6.1.12 | bqu:BQ04980 | -

Genes: bqu:BQ03230, bqu:BQ03200, bqu:BQ12180, sth:STH1670, bqu:BQ03600, bqu:BQ04980, bqu:BQ12170